Cell Envelope Biosynthesis in an organism or community that the file does not name
Subsystem of iBWG_1329 (pascalaldo/bigg_models_data), a genome-scale metabolic model of an organism or community that the file does not name. It holds 135 reactions and 54 genes.
The model file names no subsystems; reactions are grouped by the subsystem or pathway that their identifiers have in BiGG, VMH, KEGG or MetaCyc, so a group may be only a fragment of its pathway.

reaction | equation | compartment | EC | gene rule | PMID
3OAR40: 3-oxoacyl-[acyl-carrier-protein] reductase (n-C4:0) | Acetoacetyl-ACP + H+ + NADPH <-> (3R)-3-Hydroxyacyl-[acyl-carrier protein] + NADP+ | cytosol | 1.1.1.100 | BWG_0941 | -
3HAD40: 3-hydroxyacyl-[acyl-carrier-protein] dehydratase (n-C4:0) | (3R)-3-Hydroxyacyl-[acyl-carrier protein] -> But-2-enoyl-[acyl-carrier protein] + H2O | cytosol | 4.2.1.58 | BWG_0806 or BWG_0172 | -
EAR40x: enoyl-[acyl-carrier-protein] reductase (NADH) (n-C4:0) | But-2-enoyl-[acyl-carrier protein] + H+ + NADH -> Butyryl-ACP (n-C4:0ACP) + NAD+ | cytosol | 2.3.1.- | BWG_1120 | -
3OAS60: 3-oxoacyl-[acyl-carrier-protein] synthase (n-C6:0) | Butyryl-ACP (n-C4:0ACP) + H+ + Malonyl-[acyl-carrier protein] -> 3-Oxohexanoyl-[acyl-carrier protein] + acyl carrier protein + CO2 | cytosol | 2.3.1.86 | BWG_0943 or BWG_2097 | -
3OAR60: 3-oxoacyl-[acyl-carrier-protein] reductase (n-C6:0) | 3-Oxohexanoyl-[acyl-carrier protein] + H+ + NADPH <-> (R)-3-Hydroxyhexanoyl-[acyl-carrier protein] + NADP+ | cytosol | 1.1.1.100, 2.3.1.-, 2.3.1.85 | BWG_0941 | -
3HAD60: 3-hydroxyacyl-[acyl-carrier-protein] dehydratase (n-C6:0) | (R)-3-Hydroxyhexanoyl-[acyl-carrier protein] -> H2O + trans-Hex-2-enoyl-[acyl-carrier protein] | cytosol | 2.3.1.-, 2.3.1.85, 2.3.1.86 | BWG_0806 or BWG_0172 | -
EAR60x: enoyl-[acyl-carrier-protein] reductase (NADH) (n-C6:0) | H+ + NADH + trans-Hex-2-enoyl-[acyl-carrier protein] -> Hexanoyl-ACP (n-C6:0ACP) + NAD+ | cytosol | 2.3.1.- | BWG_1120 | -
3OAS80: 3-oxoacyl-[acyl-carrier-protein] synthase (n-C8:0) | H+ + Hexanoyl-ACP (n-C6:0ACP) + Malonyl-[acyl-carrier protein] -> 3-Oxooctanoyl-[acyl-carrier protein] + acyl carrier protein + CO2 | cytosol | 2.3.1.86 | BWG_2097 or BWG_0943 | -
3OAR80: 3-oxoacyl-[acyl-carrier-protein] reductase (n-C8:0) | 3-Oxooctanoyl-[acyl-carrier protein] + H+ + NADPH <-> (R)-3-Hydroxyoctanoyl-[acyl-carrier protein] + NADP+ | cytosol | 1.1.1.100, 2.3.1.-, 2.3.1.85 | BWG_0941 | -
3HAD80: 3-hydroxyacyl-[acyl-carrier-protein] dehydratase (n-C8:0) | (R)-3-Hydroxyoctanoyl-[acyl-carrier protein] -> H2O + trans-Oct-2-enoyl-[acyl-carrier protein] | cytosol | 2.3.1.-, 2.3.1.85, 2.3.1.86 | BWG_0806 or BWG_0172 | -
EAR80x: enoyl-[acyl-carrier-protein] reductase (NADH) (n-C8:0) | H+ + NADH + trans-Oct-2-enoyl-[acyl-carrier protein] -> NAD+ + Octanoyl-ACP (n-C8:0ACP) | cytosol | 2.3.1.- | BWG_1120 | -
3OAS100: 3-oxoacyl-[acyl-carrier-protein] synthase (n-C10:0) | H+ + Malonyl-[acyl-carrier protein] + Octanoyl-ACP (n-C8:0ACP) -> 3-Oxodecanoyl-[acyl-carrier protein] + acyl carrier protein + CO2 | cytosol | 2.3.1.86 | BWG_2097 or BWG_0943 | -
3OAR100: 3-oxoacyl-[acyl-carrier-protein] reductase (n-C10:0) | 3-Oxodecanoyl-[acyl-carrier protein] + H+ + NADPH <-> (R)-3-Hydroxydecanoyl-[acyl-carrier protein] + NADP+ | cytosol | 1.1.1.100, 2.3.1.-, 2.3.1.85 | BWG_0941 | -
3HAD100: 3-hydroxyacyl-[acyl-carrier-protein] dehydratase (n-C10:0) | (R)-3-Hydroxydecanoyl-[acyl-carrier protein] -> H2O + trans-Dec-2-enoyl-[acyl-carrier protein] | cytosol | 2.3.1.-, 2.3.1.85, 2.3.1.86 | BWG_0806 or BWG_0172 | -
EAR100x: enoyl-[acyl-carrier-protein] reductase (NADH) (n-C10:0) | H+ + NADH + trans-Dec-2-enoyl-[acyl-carrier protein] -> Decanoyl-ACP (n-C10:0ACP) + NAD+ | cytosol | 2.3.1.- | BWG_1120 | -
3OAS120: 3-oxoacyl-[acyl-carrier-protein] synthase (n-C12:0) | Decanoyl-ACP (n-C10:0ACP) + H+ + Malonyl-[acyl-carrier protein] -> 3-Oxododecanoyl-[acyl-carrier protein] + acyl carrier protein + CO2 | cytosol | 2.3.1.86 | BWG_0943 or BWG_2097 | -
3OAR120: 3-oxoacyl-[acyl-carrier-protein] reductase (n-C12:0) | 3-Oxododecanoyl-[acyl-carrier protein] + H+ + NADPH <-> (R)-3-Hydroxydodecanoyl-[acyl-carrier protein] + NADP+ | cytosol | 1.1.1.100, 2.3.1.-, 2.3.1.85 | BWG_0941 | -
3HAD120: 3-hydroxyacyl-[acyl-carrier-protein] dehydratase (n-C12:0) | (R)-3-Hydroxydodecanoyl-[acyl-carrier protein] -> H2O + trans-Dodec-2-enoyl-[acyl-carrier protein] | cytosol | 2.3.1.-, 2.3.1.85, 2.3.1.86 | BWG_0172 or BWG_0806 | -
EAR120x: enoyl-[acyl-carrier-protein] reductase (NADH) (n-C12:0) | H+ + NADH + trans-Dodec-2-enoyl-[acyl-carrier protein] -> Dodecanoyl-ACP (n-C12:0ACP) + NAD+ | cytosol | 2.3.1.- | BWG_1120 | -
3OAS140: 3-oxoacyl-[acyl-carrier-protein] synthase (n-C14:0) | Dodecanoyl-ACP (n-C12:0ACP) + H+ + Malonyl-[acyl-carrier protein] -> 3-Oxotetradecanoyl-[acyl-carrier protein] + acyl carrier protein + CO2 | cytosol | 2.3.1.86 | BWG_2097 or BWG_0943 | -
3OAR140: 3-oxoacyl-[acyl-carrier-protein] reductase (n-C14:0) | 3-Oxotetradecanoyl-[acyl-carrier protein] + H+ + NADPH <-> (R)-3-Hydroxytetradecanoyl-[acyl-carrier protein] + NADP+ | cytosol | 1.1.1.100, 2.3.1.-, 2.3.1.85 | BWG_0941 | -
3HAD140: 3-hydroxyacyl-[acyl-carrier-protein] dehydratase (n-C14:0) | (R)-3-Hydroxytetradecanoyl-[acyl-carrier protein] -> H2O + trans-Tetradec-2-enoyl-[acyl-carrier protein] | cytosol | 2.3.1.-, 2.3.1.85, 2.3.1.86 | BWG_0806 or BWG_0172 | -
EAR140x: enoyl-[acyl-carrier-protein] reductase (NADH) (n-C14:0) | H+ + NADH + trans-Tetradec-2-enoyl-[acyl-carrier protein] -> Myristoyl-ACP (n-C14:0ACP) + NAD+ | cytosol | 2.3.1.- | BWG_1120 | -
3OAS160: 3-oxoacyl-[acyl-carrier-protein] synthase (n-C16:0) | H+ + Malonyl-[acyl-carrier protein] + Myristoyl-ACP (n-C14:0ACP) -> 3-Oxohexadecanoyl-[acyl-carrier protein] + acyl carrier protein + CO2 | cytosol | 2.3.1.86 | BWG_2097 or BWG_0943 | -
3OAR160: 3-oxoacyl-[acyl-carrier-protein] reductase (n-C16:0) | 3-Oxohexadecanoyl-[acyl-carrier protein] + H+ + NADPH <-> R-3-hydroxypalmitoyl-[acyl-carrier protein] + NADP+ | cytosol | 1.1.1.100, 2.3.1.-, 2.3.1.85 | BWG_0941 | -
3HAD160: 3-hydroxyacyl-[acyl-carrier-protein] dehydratase (n-C16:0) | R-3-hydroxypalmitoyl-[acyl-carrier protein] -> H2O + trans-Hexadec-2-enoyl-[acyl-carrier protein] | cytosol | 2.3.1.-, 2.3.1.85, 2.3.1.86 | BWG_0806 or BWG_0172 | -
EAR160x: enoyl-[acyl-carrier-protein] reductase (NADH) (n-C16:0) | H+ + NADH + trans-Hexadec-2-enoyl-[acyl-carrier protein] -> NAD+ + Palmitoyl-ACP (n-C16:0ACP) | cytosol | 1.3.1.9 | BWG_1120 | -
3OAS180: 3-oxoacyl-[acyl-carrier-protein] synthase (n-C18:0) | H+ + Malonyl-[acyl-carrier protein] + Palmitoyl-ACP (n-C16:0ACP) -> 3-Oxooctadecanoyl-[acyl-carrier protein] + acyl carrier protein + CO2 | cytosol | 2.3.1.41 | BWG_0943 or BWG_2097 | -
3OAR180: 3-oxoacyl-[acyl-carrier-protein] reductase (n-C18:0) | 3-Oxooctadecanoyl-[acyl-carrier protein] + H+ + NADPH <-> (R)-3-Hydroxyoctadecanoyl-[acyl-carrier protein] + NADP+ | cytosol | 1.1.1.100 | BWG_0941 | -
3HAD180: 3-hydroxyacyl-[acyl-carrier-protein] dehydratase (n-C18:0) | (R)-3-Hydroxyoctadecanoyl-[acyl-carrier protein] -> H2O + trans-octadec-2-enoyl-[acyl-carrier protein] | cytosol | 2.3.1.-, 4.2.1.-, 4.2.1.61 | BWG_0806 or BWG_0172 | -
EAR180x: enoyl-[acyl-carrier-protein] reductase (NADH) (n-C18:0) | H+ + NADH + trans-octadec-2-enoyl-[acyl-carrier protein] -> NAD+ + Octadecanoyl-ACP (n-C18:0ACP) | cytosol | 1.3.1.9 | BWG_1120 | -
EAR180y: enoyl-[acyl-carrier-protein] reductase (NADPH) (n-C18:0) | H+ + NADPH + trans-octadec-2-enoyl-[acyl-carrier protein] -> NADP+ + Octadecanoyl-ACP (n-C18:0ACP) | cytosol | 1.3.1.10 | BWG_1120 | -
AACPS1: acyl-[acyl-carrier-protein] synthetase (n-C14:0) | acyl carrier protein + ATP + tetradecanoate (n-C14:0) -> AMP + Myristoyl-ACP (n-C14:0ACP) + Diphosphate | cytosol | 6.2.1.20 | BWG_2572 and BWG_0942 | -
FA140ACPHi: fatty-acyl-ACP hydrolase | H2O + Myristoyl-ACP (n-C14:0ACP) -> acyl carrier protein + H+ + tetradecanoate (n-C14:0) | cytosol | 3.1.2.14 | BWG_0286 | -
AACPS2: acyl-[acyl-carrier-protein] synthetase  (n-C14:1) | acyl carrier protein + ATP + tetradecenoate (n-C14:1) -> AMP + Diphosphate + cis-tetradec-7-enoyl-[acyl-carrier protein] (n-C14:1) | cytosol | 6.2.1.20 | BWG_2572 and BWG_0942 | -
3OAS161: 3-oxoacyl-[acyl-carrier-protein] synthase (n-C16:1) | H+ + Malonyl-[acyl-carrier protein] + cis-tetradec-7-enoyl-[acyl-carrier protein] (n-C14:1) -> 3-oxo-cis-palm-9-eoyl-[acyl-carrier protein] + acyl carrier protein + CO2 | cytosol | 2.3.1.41 | BWG_2097 | -
3OAR161: 3-oxoacyl-[acyl-carrier-protein] reductase (n-C16:1) | 3-oxo-cis-palm-9-eoyl-[acyl-carrier protein] + H+ + NADPH -> (R)-3-hydroxy-cis-palm-9-eoyl-[acyl-carrier protein] + NADP+ | cytosol | 1.1.1.100 | BWG_0941 | -
3HAD161: 3-hydroxyacyl-[acyl-carrier-protein] dehydratase (n-C16:1) | (R)-3-hydroxy-cis-palm-9-eoyl-[acyl-carrier protein] -> H2O + trans-3-cis-9-palmitoleoyl-[acyl-carrier protein] | cytosol | 4.2.1.61 | BWG_0172 or BWG_0806 | -
EAR161x: enoyl-[acyl-carrier-protein] reductase (NADH) (n-C16:1) | H+ + NADH + trans-3-cis-9-palmitoleoyl-[acyl-carrier protein] -> cis-hexadec-9-enoyl-[acyl-carrier protein] (n-C16:1) + NAD+ | cytosol | 1.3.1.9 | BWG_1120 | -
3OAS181: 3-oxoacyl-[acyl-carrier-protein] synthase (n-C18:1) | H+ + cis-hexadec-9-enoyl-[acyl-carrier protein] (n-C16:1) + Malonyl-[acyl-carrier protein] -> 3-oxo-cis-vacc-11-enoyl-[acyl-carrier protein] + acyl carrier protein + CO2 | cytosol | 2.3.1.179 | BWG_0943 | -
3OAR181: 3-oxoacyl-[acyl-carrier-protein] reductase (n-C18:1) | 3-oxo-cis-vacc-11-enoyl-[acyl-carrier protein] + H+ + NADPH -> (R)-3-hydroxy-cis-vacc-11-enoyl-[acyl-carrier protein] + NADP+ | cytosol | 1.1.1.100 | BWG_0941 | -
3HAD181: 3-hydroxyacyl-[acyl-carrier-protein] dehydratase (n-C18:1) | (R)-3-hydroxy-cis-vacc-11-enoyl-[acyl-carrier protein] -> H2O + trans-3-cis-11-vacceoyl-[acyl-carrier protein] | cytosol | 4.2.1.61 | BWG_0806 or BWG_0172 | -
EAR181x: enoyl-[acyl-carrier-protein] reductase (NADH) (n-C18:1) | H+ + NADH + trans-3-cis-11-vacceoyl-[acyl-carrier protein] -> NAD+ + cis-octadec-11-enoyl-[acyl-carrier protein] (n-C18:1) | cytosol | 1.3.1.9 | BWG_1120 | -
EAR181y: enoyl-[acyl-carrier-protein] reductase (NADPH) (n-C18:1) | H+ + NADPH + trans-3-cis-11-vacceoyl-[acyl-carrier protein] -> NADP+ + cis-octadec-11-enoyl-[acyl-carrier protein] (n-C18:1) | cytosol | 1.3.1.10 | BWG_1120 | -
AACPS3: acyl-[acyl-carrier-protein] synthetase  (n-C16:0) | acyl carrier protein + ATP + Hexadecanoate (n-C16:0) -> AMP + Palmitoyl-ACP (n-C16:0ACP) + Diphosphate | cytosol | 6.2.1.20 | BWG_2572 and BWG_0942 | -
FA160ACPHi: fatty-acyl-ACP hydrolase | H2O + Palmitoyl-ACP (n-C16:0ACP) -> acyl carrier protein + H+ + Hexadecanoate (n-C16:0) | cytosol | 3.1.2.14 | BWG_0286 | -
AACPS4: acyl-[acyl-carrier-protein] synthetase  (n-C16:1) | acyl carrier protein + ATP + Hexadecenoate (n-C16:1) -> AMP + cis-hexadec-9-enoyl-[acyl-carrier protein] (n-C16:1) + Diphosphate | cytosol | - | BWG_2572 and BWG_0942 | -
FA161ACPHi: fatty-acyl-ACP hydrolase | H2O + cis-hexadec-9-enoyl-[acyl-carrier protein] (n-C16:1) -> acyl carrier protein + H+ + Hexadecenoate (n-C16:1) | cytosol | 3.1.2.14 | BWG_0286 | -
AACPS5: acyl-[acyl-carrier-protein] synthetase  (n-C18:1) | acyl carrier protein + ATP + octadecenoate (n-C18:1) -> AMP + cis-octadec-11-enoyl-[acyl-carrier protein] (n-C18:1) + Diphosphate | cytosol | - | BWG_2572 and BWG_0942 | -
AACPS6: acyl-[acyl-carrier-protein] synthetase  (n-C18:0) | acyl carrier protein + ATP + octadecanoate (n-C18:0) -> AMP + Octadecanoyl-ACP (n-C18:0ACP) + Diphosphate | cytosol | 6.2.1.20 | BWG_2572 and BWG_0942 | -
AACPS7: acyl-[acyl-carrier-protein] synthetase  (n-C12:0) | acyl carrier protein + ATP + Dodecanoate (n-C12:0) -> AMP + Dodecanoyl-ACP (n-C12:0ACP) + Diphosphate | cytosol | 6.2.1. | BWG_2572 and BWG_0942 | -
FA120ACPHi: fatty-acyl-ACP hydrolase | Dodecanoyl-ACP (n-C12:0ACP) + H2O -> acyl carrier protein + Dodecanoate (n-C12:0) + H+ | cytosol | 3.1.2.21 | BWG_0286 | -
AACPS8: acyl-[acyl-carrier-protein] synthetase  (n-C10:0) | acyl carrier protein + ATP + Decanoate (n-C10:0) -> AMP + Decanoyl-ACP (n-C10:0ACP) + Diphosphate | cytosol | 6.2.1.20 | BWG_2572 and BWG_0942 | -
FA100ACPHi: fatty-acyl-ACP hydrolase | Decanoyl-ACP (n-C10:0ACP) + H2O -> acyl carrier protein + Decanoate (n-C10:0) + H+ | cytosol | 3.1.2.21 | BWG_0286 | -
AACPS9: acyl-[acyl-carrier-protein] synthetase  (n-C8:0) | acyl carrier protein + ATP + octanoate (n-C8:0) -> AMP + Octanoyl-ACP (n-C8:0ACP) + Diphosphate | cytosol | 6.2.1. | BWG_2572 and BWG_0942 | -
FA80ACPHi: fatty-acyl-ACP hydrolase | H2O + Octanoyl-ACP (n-C8:0ACP) -> acyl carrier protein + H+ + octanoate (n-C8:0) | cytosol | 3.1.2.21 | BWG_0286 | -
EAR161y: enoyl-[acyl-carrier-protein] reductase (NADPH) (n-C16:1) | H+ + NADPH + trans-3-cis-9-palmitoleoyl-[acyl-carrier protein] -> cis-hexadec-9-enoyl-[acyl-carrier protein] (n-C16:1) + NADP+ | cytosol | 1.3.1.10 | BWG_1120 | -
FA141ACPHi: fatty-acyl-ACP hydrolase | H2O + cis-tetradec-7-enoyl-[acyl-carrier protein] (n-C14:1) -> acyl carrier protein + H+ + tetradecenoate (n-C14:1) | cytosol | 3.1.2.14 | BWG_0286 | -
EAR160y: enoyl-[acyl-carrier-protein] reductase (NADPH) (n-C16:0) | H+ + NADPH + trans-Hexadec-2-enoyl-[acyl-carrier protein] -> NADP+ + Palmitoyl-ACP (n-C16:0ACP) | cytosol | 1.3.1.10 | BWG_1120 | -
EAR140y: enoyl-[acyl-carrier-protein] reductase (NADPH) (n-C14:0) | H+ + NADPH + trans-Tetradec-2-enoyl-[acyl-carrier protein] -> Myristoyl-ACP (n-C14:0ACP) + NADP+ | cytosol | 2.3.1.86 | BWG_1120 | -
EAR120y: enoyl-[acyl-carrier-protein] reductase (NADPH) (n-C12:0) | H+ + NADPH + trans-Dodec-2-enoyl-[acyl-carrier protein] -> Dodecanoyl-ACP (n-C12:0ACP) + NADP+ | cytosol | 2.3.1.86 | BWG_1120 | -
EAR100y: enoyl-[acyl-carrier-protein] reductase (NADPH) (n-C10:0) | H+ + NADPH + trans-Dec-2-enoyl-[acyl-carrier protein] -> Decanoyl-ACP (n-C10:0ACP) + NADP+ | cytosol | 2.3.1.86 | BWG_1120 | -
T2DECAI: trans-2-decenoyl-ACP isomerase | trans-Dec-2-enoyl-[acyl-carrier protein] <-> cis-dec-3-enoyl-[acyl-carrier protein] (n-C10:1) | cytosol | - | BWG_0806 | -
3OAS121: 3-oxoacyl-[acyl-carrier-protein] synthase (n-C12:1) | cis-dec-3-enoyl-[acyl-carrier protein] (n-C10:1) + H+ + Malonyl-[acyl-carrier protein] -> 3-oxo-cis-dodec-5-enoyl-[acyl-carrier protein] + acyl carrier protein + CO2 | cytosol | 2.3.1.41 | BWG_2097 | -
3OAR121: 3-oxoacyl-[acyl-carrier-protein] reductase (n-C12:1) | 3-oxo-cis-dodec-5-enoyl-[acyl-carrier protein] + H+ + NADPH -> (R)-3-hydroxy-cis-dodec-5-enoyl-[acyl-carrier protein] + NADP+ | cytosol | 1.1.1.100 | BWG_0941 | -
3HAD121: 3-hydroxyacyl-[acyl-carrier-protein] dehydratase (n-C12:1) | (R)-3-hydroxy-cis-dodec-5-enoyl-[acyl-carrier protein] -> H2O + trans-3-cis-5-dodecenoyl-[acyl-carrier protein] | cytosol | 4.2.1.61 | BWG_0172 or BWG_0806 | -
EAR121x: enoyl-[acyl-carrier-protein] reductase (NADH) (n-C12:1) | H+ + NADH + trans-3-cis-5-dodecenoyl-[acyl-carrier protein] -> cis-dodec-5-enoyl-[acyl-carrier protein] (n-C12:1) + NAD+ | cytosol | 1.3.1.9 | BWG_1120 | -
3OAS141: 3-oxoacyl-[acyl-carrier-protein] synthase (n-C14:1) | cis-dodec-5-enoyl-[acyl-carrier protein] (n-C12:1) + H+ + Malonyl-[acyl-carrier protein] -> 3-oxo-cis-myristol-7-eoyl-[acyl-carrier protein] + acyl carrier protein + CO2 | cytosol | 2.3.1.41 | BWG_2097 | -
3OAR141: 3-oxoacyl-[acyl-carrier-protein] reductase (n-C14:1) | 3-oxo-cis-myristol-7-eoyl-[acyl-carrier protein] + H+ + NADPH -> (R)-3-hydroxy-cis-myristol-7-eoyl-[acyl-carrier protein] + NADP+ | cytosol | 1.1.1.100 | BWG_0941 | -
3HAD141: 3-hydroxyacyl-[acyl-carrier-protein] dehydratase (n-C14:1) | (R)-3-hydroxy-cis-myristol-7-eoyl-[acyl-carrier protein] -> H2O + trans-3-cis-7-myristoleoyl-[acyl-carrier protein] | cytosol | 4.2.1.61 | BWG_0806 or BWG_0172 | -
EAR141x: enoyl-[acyl-carrier-protein] reductase (NADH) (n-C14:1) | H+ + NADH + trans-3-cis-7-myristoleoyl-[acyl-carrier protein] -> NAD+ + cis-tetradec-7-enoyl-[acyl-carrier protein] (n-C14:1) | cytosol | 1.3.1.9 | BWG_1120 | -
EAR141y: enoyl-[acyl-carrier-protein] reductase (NADPH) (n-C14:1) | H+ + NADPH + trans-3-cis-7-myristoleoyl-[acyl-carrier protein] -> NADP+ + cis-tetradec-7-enoyl-[acyl-carrier protein] (n-C14:1) | cytosol | 1.3.1.10 | BWG_1120 | -
EAR121y: enoyl-[acyl-carrier-protein] reductase (NADPH) (n-C12:1) | H+ + NADPH + trans-3-cis-5-dodecenoyl-[acyl-carrier protein] -> cis-dodec-5-enoyl-[acyl-carrier protein] (n-C12:1) + NADP+ | cytosol | 1.3.1.10 | BWG_1120 | -
EAR80y: enoyl-[acyl-carrier-protein] reductase (NADPH) (n-C8:0) | H+ + NADPH + trans-Oct-2-enoyl-[acyl-carrier protein] -> NADP+ + Octanoyl-ACP (n-C8:0ACP) | cytosol | 2.3.1.86 | BWG_1120 | -
EAR60y: enoyl-[acyl-carrier-protein] reductase (NADPH) (n-C6:0) | H+ + NADPH + trans-Hex-2-enoyl-[acyl-carrier protein] -> Hexanoyl-ACP (n-C6:0ACP) + NADP+ | cytosol | 2.3.1.86 | BWG_1120 | -
EAR40y: enoyl-[acyl-carrier-protein] reductase (NADPH) (n-C4:0) | But-2-enoyl-[acyl-carrier protein] + H+ + NADPH -> Butyryl-ACP (n-C4:0ACP) + NADP+ | cytosol | 2.3.1.86 | BWG_1120 | -
ALAALAr: D-alanine-D-alanine ligase (reversible) | 2 D-Alanine + ATP <-> ADP + D-Alanyl-D-alanine + H+ + Phosphate | cytosol | 6.3.2.4 | BWG_0265 or BWG_0087 | -
UGMDDS: UDP-N-acetylmuramoyl-L-alanyl-D-glutamyl-meso-2,6-diaminopimeloyl-D-alanyl-D-alanine synthetase | D-Alanyl-D-alanine + ATP + UDP-N-acetylmuramoyl-L-alanyl-D-gamma-glutamyl-meso-2,6-diaminopimelate -> ADP + H+ + Phosphate + UDP-N-acetylmuramoyl-L-alanyl-D-glutamyl-meso-2,6-diaminopimeloyl-D-alanyl-D-alanine | cytosol | 6.3.2.10 | BWG_0081 | -
PAPPT3: phospho-N-acetylmuramoyl-pentapeptide-transferase (meso-2,6-diaminopimelate) | Undecaprenyl phosphate + UDP-N-acetylmuramoyl-L-alanyl-D-glutamyl-meso-2,6-diaminopimeloyl-D-alanyl-D-alanine -> Undecaprenyl-diphospho-N-acetylmuramoyl-L-alanyl-D-glutamyl-meso-2,6-diaminopimeloyl-D-alanyl-D-alanine + UMP | cytosol | 2.7.8.13 | BWG_0082 | -
UAGPT3: UDP-N-acetylglucosamine-N-acetylmuramyl-(pentapeptide)pyrophosphoryl-undecaprenol N-acetylglucosamine transferase | UDP-N-acetyl-D-glucosamine + Undecaprenyl-diphospho-N-acetylmuramoyl-L-alanyl-D-glutamyl-meso-2,6-diaminopimeloyl-D-alanyl-D-alanine -> H+ + Undecaprenyl-diphospho-N-acetylmuramoyl-(N-acetylglucosamine)-L-ala-D-glu-meso-2,6-diaminopimeloyl-D-ala-D-ala + UDP | cytosol | 2.4.1.227 | BWG_0085 | -
ETHAAL: Ethanolamine ammonia-lyase | Ethanolamine -> Acetaldehyde + Ammonium | cytosol | 4.3.1.7 | BWG_2202 and BWG_2203 | -
FACOAL100t2pp: fatty-acid-CoA ligase (decanoate transport via vectoral Co-A coupling) | ATP [cytosol] + CoA [cytosol] + Decanoate (n-C10:0) [periplasm] + H+ [periplasm] -> AMP [cytosol] + Decanoyl-CoA (n-C10:0CoA) [cytosol] + H+ [cytosol] + Diphosphate [cytosol] | several | - | BWG_1618 or BWG_1515 | -
FACOAE100: fatty-acid-CoA thioesterase (decanoate) | Decanoyl-CoA (n-C10:0CoA) + H2O -> CoA + Decanoate (n-C10:0) + H+ | cytosol | 3.1.2.2 | BWG_0334 | -
FACOAL120t2pp: fatty-acid-CoA ligase (dodecanoate transport via vectoral Co-A coupling) | ATP [cytosol] + CoA [cytosol] + Dodecanoate (n-C12:0) [periplasm] + H+ [periplasm] -> AMP [cytosol] + Dodecanoyl-CoA (n-C12:0CoA) [cytosol] + H+ [cytosol] + Diphosphate [cytosol] | several | - | BWG_1515 or BWG_1618 | -
FACOAE120: fatty-acid-CoA thioesterase (dodecanoate) | Dodecanoyl-CoA (n-C12:0CoA) + H2O -> CoA + Dodecanoate (n-C12:0) + H+ | cytosol | 3.1.2.2 | BWG_0334 | -
FACOAL140t2pp: fatty-acid-CoA ligase (tetradecanoate transport via vectoral Co-A coupling) | ATP [cytosol] + CoA [cytosol] + H+ [periplasm] + tetradecanoate (n-C14:0) [periplasm] -> AMP [cytosol] + H+ [cytosol] + Diphosphate [cytosol] + Tetradecanoyl-CoA (n-C14:0CoA) [cytosol] | several | - | BWG_1515 or BWG_1618 | -
FACOAE140: fatty-acid-CoA thioesterase (tetradecanoate) | H2O + Tetradecanoyl-CoA (n-C14:0CoA) -> CoA + H+ + tetradecanoate (n-C14:0) | cytosol | 3.1.2.2 | BWG_0334 | -
FACOAL141t2pp: fatty-acid-CoA ligase (tetradecenoate transport via vectoral Co-A coupling) | ATP [cytosol] + CoA [cytosol] + H+ [periplasm] + tetradecenoate (n-C14:1) [periplasm] -> AMP [cytosol] + H+ [cytosol] + Diphosphate [cytosol] + Tetradecenoyl-CoA (n-C14:1CoA) [cytosol] | several | - | BWG_1515 or BWG_1618 | -
FACOAE141: fatty-acid-CoA thioesterase (tetradecenoate) | H2O + Tetradecenoyl-CoA (n-C14:1CoA) -> CoA + H+ + tetradecenoate (n-C14:1) | cytosol | - | BWG_0334 | -
FACOAL160t2pp: fatty-acid-CoA ligase (hexadecanoate transport via vectoral Co-A coupling) | ATP [cytosol] + CoA [cytosol] + H+ [periplasm] + Hexadecanoate (n-C16:0) [periplasm] -> AMP [cytosol] + H+ [cytosol] + Palmitoyl-CoA (n-C16:0CoA) [cytosol] + Diphosphate [cytosol] | several | - | BWG_1515 or BWG_1618 | -
FACOAE160: fatty-acid-CoA thioesterase (hexadecanoate) | H2O + Palmitoyl-CoA (n-C16:0CoA) -> CoA + H+ + Hexadecanoate (n-C16:0) | cytosol | 3.1.2.2, 3.1.2.22 | BWG_0334 | -
FACOAL161t2pp: fatty-acid-CoA ligase (hexadecenoate transport via vectoral Co-A coupling) | ATP [cytosol] + CoA [cytosol] + H+ [periplasm] + Hexadecenoate (n-C16:1) [periplasm] -> AMP [cytosol] + H+ [cytosol] + Hexadecenoyl-CoA (n-C16:1CoA) [cytosol] + Diphosphate [cytosol] | several | - | BWG_1618 or BWG_1515 | -
FACOAE161: fatty-acid-CoA thioesterase (hexadecenoate) | H2O + Hexadecenoyl-CoA (n-C16:1CoA) -> CoA + H+ + Hexadecenoate (n-C16:1) | cytosol | - | BWG_0334 | -
FACOAL180t2pp: fatty-acid-CoA ligase (octadecanoate transport via vectoral Co-A coupling) | ATP [cytosol] + CoA [cytosol] + H+ [periplasm] + octadecanoate (n-C18:0) [periplasm] -> AMP [cytosol] + H+ [cytosol] + Diphosphate [cytosol] + Stearoyl-CoA (n-C18:0CoA) [cytosol] | several | - | BWG_1515 or BWG_1618 | -
FACOAE180: fatty-acid-CoA thioesterase (octadecanoate) | H2O + Stearoyl-CoA (n-C18:0CoA) -> CoA + H+ + octadecanoate (n-C18:0) | cytosol | 3.1.2.2 | BWG_0334 | -
FACOAL181t2pp: fatty-acid-CoA ligase (octadecenoate transport via vectoral Co-A coupling) | ATP [cytosol] + CoA [cytosol] + H+ [periplasm] + octadecenoate (n-C18:1) [periplasm] -> AMP [cytosol] + H+ [cytosol] + Octadecenoyl-CoA (n-C18:1CoA) [cytosol] + Diphosphate [cytosol] | several | - | BWG_1618 or BWG_1515 | -
FACOAE181: fatty-acid-CoA thioesterase (octadecenoate) | H2O + Octadecenoyl-CoA (n-C18:1CoA) -> CoA + H+ + octadecenoate (n-C18:1) | cytosol | - | BWG_0334 | -
FACOAL60t2pp: fatty-acid-CoA ligase (hexanoate transport via vectoral Co-A coupling) | ATP [cytosol] + CoA [cytosol] + H+ [periplasm] + Hexanoate (n-C6:0) [periplasm] -> AMP [cytosol] + H+ [cytosol] + Hexanoyl-CoA (n-C6:0CoA) [cytosol] + Diphosphate [cytosol] | several | - | BWG_1618 or BWG_1515 | -
FACOAE60: fatty-acid-CoA thioesterase (hexanoate) | H2O + Hexanoyl-CoA (n-C6:0CoA) -> CoA + H+ + Hexanoate (n-C6:0) | cytosol | - | BWG_0334 | -
FACOAL80t2pp: fatty-acid-CoA ligase (octanoate transport via vectoral Co-A coupling) | ATP [cytosol] + CoA [cytosol] + H+ [periplasm] + octanoate (n-C8:0) [periplasm] -> AMP [cytosol] + H+ [cytosol] + Octanoyl-CoA (n-C8:0CoA) [cytosol] + Diphosphate [cytosol] | several | - | BWG_1618 or BWG_1515 | -
FACOAE80: fatty-acid-CoA thioesterase (octanoate) | H2O + Octanoyl-CoA (n-C8:0CoA) -> CoA + H+ + octanoate (n-C8:0) | cytosol | - | BWG_0334 | -
G1PACT: glucosamine-1-phosphate N-acetyltransferase | Acetyl-CoA + D-Glucosamine 1-phosphate -> N-Acetyl-D-glucosamine 1-phosphate + CoA + H+ | cytosol | 2.3.1.157, 2.3.1.4 | BWG_3421 | -
UAGDP: UDP-N-acetylglucosamine diphosphorylase | N-Acetyl-D-glucosamine 1-phosphate + H+ + UTP -> Diphosphate + UDP-N-acetyl-D-glucosamine | cytosol | 2.7.7.23 | BWG_3421 | -
ACGAMT: UDP-N-acetylglucosamine:undecaprenylphosphate N-acetylglucosamine -1-phosphate transferase | UDP-N-acetyl-D-glucosamine + Undecaprenyl phosphate -> UMP + Undecaprenyl diphospho N-acetyl-glucosamine | cytosol | - | BWG_3466 | -
ACMAMUT: UDP-N-acetyl-D-mannosaminuronic acid transferase | UDP-N-acetyl-D-mannosaminouronate + Undecaprenyl diphospho N-acetyl-glucosamine -> H+ + UDP + Undecaprenyl-diphospho-N-acetylglucosamine-N-acetylmannosaminuronate | cytosol | 2.4.1.180 | BWG_3477 | -
AADDGT: dTDP-N-4-acetamido-4,6-dideoxy-D-galactose transferase | dTDP-4-acetamido-4,6-dideoxy-D-galactose + Undecaprenyl-diphospho-N-acetylglucosamine-N-acetylmannosaminuronate -> dTDP + H+ + Undecaprenyl-diphospho N-acetylglucosamine-N-acetylmannosaminuronate-N-acetamido-4,6-dideoxy-D-galactose | cytosol | 2.4.1.325 | BWG_3475 | -
UAG2E: UDP-N-acetylglucosamine 2-epimerase | UDP-N-acetyl-D-glucosamine <-> UDP-N-acetyl-D-mannosamine | cytosol | 5.1.3.14 | BWG_3468 | -
UACMAMO: UDP-N-acetyl-D-mannosamine oxidoreductase | H2O + 2 NAD+ + UDP-N-acetyl-D-mannosamine -> 3 H+ + 2 NADH + UDP-N-acetyl-D-mannosaminouronate | cytosol | 1.1.1.336 | BWG_3469 | -
UAGCVT: UDP-N-acetylglucosamine 1-carboxyvinyltransferase | Phosphoenolpyruvate + UDP-N-acetyl-D-glucosamine -> Phosphate + UDP-N-acetyl-3-O-(1-carboxyvinyl)-D-glucosamine | cytosol | 2.5.1.7 | BWG_2891 | -
UAPGR: UDP-N-acetylenolpyruvoylglucosamine reductase | H+ + NADPH + UDP-N-acetyl-3-O-(1-carboxyvinyl)-D-glucosamine -> NADP+ + UDP-N-acetylmuramate | cytosol | 1.3.1.98 | BWG_3636 | -
UAMAS: UDP-N-acetylmuramoyl-L-alanine synthetase | L-Alanine + ATP + UDP-N-acetylmuramate -> ADP + H+ + Phosphate + UDP-N-acetylmuramoyl-L-alanine | cytosol | 6.3.2.8 | BWG_0086 | -
UAMAGS: UDP-N-acetylmuramoyl-L-alanyl-D-glutamate synthetase | ATP + D-Glutamate + UDP-N-acetylmuramoyl-L-alanine -> ADP + H+ + Phosphate + UDP-N-acetylmuramoyl-L-alanyl-D-glutamate | cytosol | 6.3.2.9 | BWG_0083 | -
UAAGDS: UDP-N-acetylmuramoyl-L-alanyl-D-glutamyl-meso-2,6-diaminopimelate synthetase | meso-2,6-Diaminoheptanedioate + ATP + UDP-N-acetylmuramoyl-L-alanyl-D-glutamate -> ADP + H+ + Phosphate + UDP-N-acetylmuramoyl-L-alanyl-D-gamma-glutamyl-meso-2,6-diaminopimelate | cytosol | 6.3.2.13 | BWG_0080 | -
G1PTT: glucose-1-phosphate thymidylyltransferase | dTTP + D-Glucose 1-phosphate + H+ -> dTDPglucose + Diphosphate | cytosol | 2.7.7.24 | BWG_1829 or BWG_3471 | -
TDPGDH: dTDPglucose 4,6-dehydratase | dTDPglucose -> dTDP-4-dehydro-6-deoxy-D-glucose + H2O | cytosol | 4.2.1.46 | BWG_3470 or BWG_1831 | -
TDPAGTA: dTDP-4-amino-4,6-dideoxy-D-glucose transaminase | dTDP-4-dehydro-6-deoxy-D-glucose + L-Glutamate -> 2-Oxoglutarate + dTDP-4-amino-4,6-dideoxy-D-galactose | cytosol | 2.6.1.59 | BWG_3473 | -
TDPADGAT: dTDP-4-amino-4,6-dideoxy-D-glucose acetyltransferase | Acetyl-CoA + dTDP-4-amino-4,6-dideoxy-D-galactose -> CoA + dTDP-4-acetamido-4,6-dideoxy-D-galactose + H+ | cytosol | 2.3.1.210 | BWG_3472 | -
TDPDRE: dTDP-4-dehydrorhamnose 3,5-epimerase | dTDP-4-dehydro-6-deoxy-D-glucose -> dTDP-4-dehydro-6-deoxy-L-mannose | cytosol | 5.1.3.13 | BWG_1828 | -
TDPDRR: dTDP-4-dehydrorhamnose reductase | dTDP-4-dehydro-6-deoxy-L-mannose + H+ + NADPH -> dTDP-L-rhamnose + NADP+ | cytosol | 1.1.1.133 | BWG_1830 | -
GALUi: UTP-glucose-1-phosphate uridylyltransferase (irreversible) | D-Glucose 1-phosphate + H+ + UTP -> Diphosphate + UDPglucose | cytosol | 2.7.7.64, 2.7.7.9 | BWG_1063 | -
UDPGD: UDPglucose 6-dehydrogenase | H2O + 2 NAD+ + UDPglucose -> 3 H+ + 2 NADH + UDP-D-glucuronate | cytosol | 1.1.1.22 | BWG_1819 | -
GF6PTA: glutamine-fructose-6-phosphate transaminase | D-Fructose 6-phosphate + L-Glutamine -> D-Glucosamine 6-phosphate + L-Glutamate | cytosol | 2.6.1.16 | BWG_3420 | -
PGAMT: phosphoglucosamine mutase | D-Glucosamine 1-phosphate <-> D-Glucosamine 6-phosphate | cytosol | 5.4.2.10 | BWG_2878 | -
GLUR: glutamate racemase | D-Glutamate <-> L-Glutamate | cytosol | 5.1.1.3 | BWG_3635 | -
MI1PP: myo-inositol 1-phosphatase | H2O + 1D-myo-Inositol 1-phosphate -> myo-Inositol + Phosphate | cytosol | 3.1.3.25 | BWG_2297 | -
UDCPDP: undecaprenyl-diphosphatase | H2O + Undecaprenyl diphosphate -> H+ + Phosphate + Undecaprenyl phosphate | cytosol | - | BWG_0694 or BWG_1109 or BWG_2768 | -
UPLA4NT: Undecaprenyl phosphate 4-amino-4-deoxy L-arabinose synthase | Undecaprenyl phosphate + uridine 5''-diphospho-{beta}-4-deoxy-4-amino-L-arabinose -> undecaprenyl phosphate-4-amino-4-deoxy-L-arabinose + UDP | cytosol | - | BWG_2027 | -
UDCPDPpp: undecaprenyl-diphosphatase (periplasm) | H2O + Undecaprenyl diphosphate -> H+ + Phosphate + Undecaprenyl phosphate | periplasm | - | BWG_1109 or BWG_2768 or BWG_0694 | -
UDPGALM: UDPgalactopyranose mutase | UDPgalactose -> UDP-D-galacto-1,4-furanose | cytosol | 5.4.99.9 | BWG_1826 | -
GDMANE: GDP-4-dehydro-6-deoxy-D-mannose epimerase | GDP-4-dehydro-6-deoxy-D-mannose -> GDP-4-oxo-L-fucose | cytosol | 5 | BWG_1842 | -
GOFUCR: GDP-4-oxo-L-fucose reductase | GDP-4-oxo-L-fucose + H+ + NADPH -> GDP-L-fucose + NADP+ | cytosol | 1.1.1.271 | BWG_1842 | -
GDPMNH: GDP-mannose mannosyl hydrolase | GDP-D-mannose + H2O -> GDP + H+ + D-Mannose | cytosol | - | BWG_1841 | -
GDPMNP: GDP-mannose phyrophosphatase | GDP-D-mannose + H2O -> GMP + 2 H+ + D-Mannose 1-phosphate | cytosol | 3.6.1.-, 3.6.1.21 | BWG_2229 | -
MAN1PT2: mannose-1-phosphate guanylyltransferase (GDP) | GDP + H+ + D-Mannose 1-phosphate -> GDP-D-mannose + Phosphate | cytosol | 2.7.7.22 | BWG_1839 | -
GMAND: GDP-D-mannose dehydratase | GDP-D-mannose -> GDP-4-dehydro-6-deoxy-D-mannose + H2O | cytosol | 4.2.1.47 | BWG_1843 | -

Genes: BWG_0806, BWG_0172, BWG_0941, BWG_2097, BWG_0943, BWG_2572, BWG_0942, BWG_3475, BWG_3466, BWG_3477, BWG_0265, BWG_0087, BWG_1120, BWG_2202, BWG_2203, BWG_0286, BWG_0334, BWG_1618, BWG_1515, BWG_3421, BWG_1829, BWG_3471, BWG_1063, BWG_1842, BWG_1841, BWG_2229, BWG_3420, BWG_3635, BWG_1843, BWG_1839, BWG_2297, BWG_0082, BWG_2878, BWG_3472, BWG_3473, BWG_1828, BWG_1830, BWG_3470, BWG_1831, BWG_0080, BWG_3469, BWG_3468, BWG_2891, BWG_0085, BWG_0083, BWG_0086, BWG_3636, BWG_0694, BWG_1109, BWG_2768, BWG_1826, BWG_1819, BWG_0081, BWG_2027